# Biosynthesis of cofactors - Desulfoluna limicola (part 1 of 2)
KEGG pathway dek01240
Organism: Desulfoluna limicola (Prokaryotes > Bacteria > Thermodesulfobacteriota > Desulfoluna)
Genes are placed on KEGG's reference pathway by orthology. The organism may not use every step.
Class: Pathway map

[Menaquinone biosynthesis, futalosine pathway (module M00930, complete in this genome)]
1) Chorismate => 3-[(1-Carboxyvinyl)oxy]benzoate. Chorismate <=> 3-[(1-Carboxyvinyl)oxy]benzoate + H2O (R10666, EC 4.2.1.151). Catalysed by chorismate dehydratase: mqnA (DSLASN_15590).
2) 3-[(1-Carboxyvinyl)oxy]benzoate => 6-Amino-6-deoxyfutalosine. S-Adenosyl-L-methionine + 3-[(1-Carboxyvinyl)oxy]benzoate + H2O <=> 6-Amino-6-deoxyfutalosine + L-Methionine + HCO3- (R10667, EC 2.5.1.120). Catalysed by aminodeoxyfutalosine synthase: mqnE (DSLASN_15620).
3) 6-Amino-6-deoxyfutalosine => Futalosine. 6-Amino-6-deoxyfutalosine + H2O <=> Futalosine + Ammonia (R10695, EC 3.5.4.40). Catalysed by aminodeoxyfutalosine deaminase: DSLASN_15600.
4) Futalosine => Dehypoxanthine futalosine. Futalosine + H2O <=> Dehypoxanthine futalosine + Hypoxanthine (R08587, EC 3.2.2.26). Catalysed by futalosine hydrolase: DSLASN_15570.
5) Dehypoxanthine futalosine => Cyclic dehypoxanthine futalosine. Dehypoxanthine futalosine + S-Adenosyl-L-methionine <=> Cyclic dehypoxanthine futalosine + 5'-Deoxyadenosine + L-Methionine (R08588, EC 1.21.98.1). Catalysed by cyclic dehypoxanthinyl futalosine synthase: mqnC (DSLASN_15610).
6) Cyclic dehypoxanthine futalosine => 1,4-Dihydroxy-6-naphthoate. Cyclic dehypoxanthine futalosine <=> 1,4-Dihydroxy-6-naphthoate + Glycerone (R08589, EC 4.1.99.29). Catalysed by 5,8-dihydroxy-2-naphthoate synthase: mqnD (DSLASN_15580).

[Pyrimidine ribonucleotide biosynthesis, UMP => UDP/UTP,CDP/CTP (module M00052, complete in this genome)]
1) UMP <=> UDP. ATP + UMP <=> ADP + UDP (R00158, EC 2.7.4.22). Catalysed by uridylate kinase: pyrH (DSLASN_48790).
2) UDP <=> UTP. ATP + UDP <=> ADP + UTP (R00156, EC 2.7.4.6). Catalysed by nucleoside-diphosphate kinase: ndk (DSLASN_16820).
3) UTP => CTP. ATP + UTP + Ammonia <=> ADP + Orthophosphate + CTP (R00571, EC 6.3.4.2). Catalysed by CTP synthase: pyrG (DSLASN_04240). Alternatively: ATP + UTP + L-Glutamine + H2O <=> ADP + Orthophosphate + CTP + L-Glutamate (R00573, EC 6.3.4.2). Catalysed by CTP synthase: pyrG.
4) CTP <=> CDP. ATP + CDP <=> ADP + CTP (R00570, EC 2.7.4.6). Catalysed by nucleoside-diphosphate kinase: ndk.

[NAD biosynthesis, aspartate => quinolinate => NAD (module M00115, complete in this genome)]
1) L-Aspartate => Iminoaspartate. L-Aspartate + Oxygen <=> Iminoaspartate + Hydrogen peroxide (R00481, EC 1.4.3.16). Catalysed by L-aspartate oxidase: nadB (DSLASN_33170).
2) Iminoaspartate => Quinolinate. Quinolinate + 2 H2O + Orthophosphate <=> Iminoaspartate + Glycerone phosphate (R04292, EC 2.5.1.72). Catalysed by quinolinate synthase: nadA (DSLASN_38550).
3) Quinolinate => Nicotinate D-ribonucleotide. Nicotinate D-ribonucleotide + Diphosphate + CO2 <=> Quinolinate + 5-Phospho-alpha-D-ribose 1-diphosphate (R03348, EC 2.4.2.19). Catalysed by nicotinate-nucleotide pyrophosphorylase (carboxylating): nadC (DSLASN_16590).
4) Nicotinate D-ribonucleotide => Deamino-NAD+. ATP + Nicotinate D-ribonucleotide <=> Diphosphate + Deamino-NAD+ (R03005, EC 2.7.7.18). Catalysed by nicotinate-nucleotide adenylyltransferase: nadD (DSLASN_40070).
5) Deamino-NAD+ => NAD+. ATP + Deamino-NAD+ + L-Glutamine + H2O <=> AMP + Diphosphate + NAD+ + L-Glutamate (R00257, EC 6.3.5.1). Catalysed by NAD+ synthase (glutamine-hydrolysing): DSLASN_40430.

[Coenzyme A biosynthesis, pantothenate => CoA (module M00120, complete in this genome)]
1) Pantothenate => D-4'-Phosphopantothenate. ATP + Pantothenate <=> ADP + D-4'-Phosphopantothenate (R03018, EC 2.7.1.33). Catalysed by type III pantothenate kinase: coaX (DSLASN_46100).
2) D-4'-Phosphopantothenate => (R)-4'-Phosphopantothenoyl-L-cysteine. CTP + D-4'-Phosphopantothenate + L-Cysteine <=> CMP + Diphosphate + (R)-4'-Phosphopantothenoyl-L-cysteine (R04231, EC 6.3.2.5). Catalysed by phosphopantothenoylcysteine decarboxylase / phosphopantothenate---cysteine ligase: coaBC (DSLASN_03050).
3) (R)-4'-Phosphopantothenoyl-L-cysteine => Pantetheine 4'-phosphate. (R)-4'-Phosphopantothenoyl-L-cysteine <=> Pantetheine 4'-phosphate + CO2 (R03269, EC 4.1.1.36). Catalysed by phosphopantothenoylcysteine decarboxylase / phosphopantothenate---cysteine ligase: coaBC.
4) Pantetheine 4'-phosphate => Dephospho-CoA. ATP + Pantetheine 4'-phosphate <=> Diphosphate + Dephospho-CoA (R03035, EC 2.7.7.3). Catalysed by pantetheine-phosphate adenylyltransferase: coaD (DSLASN_34930).
5) Dephospho-CoA => CoA. ATP + Dephospho-CoA <=> ADP + CoA (R00130, EC 2.7.1.24). Catalysed by dephospho-CoA kinase: coaE (DSLASN_48720).

[Biotin biosynthesis, pimeloyl-ACP/CoA => biotin (module M00123, complete in this genome)]
1) Pimeloyl-[acyl-carrier protein] => 8-Amino-7-oxononanoate. Pimeloyl-[acyl-carrier protein] + L-Alanine <=> 8-Amino-7-oxononanoate + Acyl-carrier protein + CO2 (R10124, EC 2.3.1.47). Catalysed by 8-amino-7-oxononanoate synthase: DSLASN_29440.
2) New starting compound: Pimeloyl-CoA => 8-Amino-7-oxononanoate. Pimeloyl-CoA + L-Alanine <=> 8-Amino-7-oxononanoate + CoA + CO2 (R03210, EC 2.3.1.47). Catalysed by 8-amino-7-oxononanoate synthase: DSLASN_29440.
3) 8-Amino-7-oxononanoate => 7,8-Diaminononanoate. S-Adenosyl-L-methionine + 8-Amino-7-oxononanoate <=> S-Adenosyl-4-methylthio-2-oxobutanoate + 7,8-Diaminononanoate (R03231, EC 2.6.1.62). Catalysed by adenosylmethionine---8-amino-7-oxononanoate aminotransferase: bioA (DSLASN_16420).
4) 7,8-Diaminononanoate => Dethiobiotin. ATP + 7,8-Diaminononanoate + CO2 <=> ADP + Orthophosphate + Dethiobiotin (R03182, EC 6.3.3.3). Catalysed by dethiobiotin synthetase: bioD (DSLASN_29520).
5) Dethiobiotin => Biotin. Dethiobiotin + Sulfur donor + 2 S-Adenosyl-L-methionine + 2 e- + 2 H+ <=> Biotin + 2 L-Methionine + 2 5'-Deoxyadenosine (R01078, EC 2.8.1.6). Catalysed by biotin synthase: bioB (DSLASN_29500), hydE (DSLASN_44770).

[Adenine ribonucleotide biosynthesis, IMP => ADP,ATP (module M00049, complete in this genome)]
1) IMP => N6-(1,2-Dicarboxyethyl)-AMP. GTP + IMP + L-Aspartate <=> GDP + Orthophosphate + N6-(1,2-Dicarboxyethyl)-AMP (R01135, EC 6.3.4.4). Catalysed by adenylosuccinate synthase: purA (DSLASN_13760).
2) N6-(1,2-Dicarboxyethyl)-AMP => AMP. N6-(1,2-Dicarboxyethyl)-AMP <=> Fumarate + AMP (R01083, EC 4.3.2.2). Catalysed by adenylosuccinate lyase: purB (DSLASN_04190).
3) AMP => ADP. ATP + AMP <=> 2 ADP (R00127, EC 2.7.4.3). Catalysed by adenylate kinase: adk (DSLASN_48710).
4) ADP => ATP. ATP + NDP <=> ADP + Nucleoside triphosphate (R00331, EC 2.7.4.6). Catalysed by nucleoside-diphosphate kinase: ndk.

[C1-unit interconversion, prokaryotes (module M00140, complete in this genome)]
1) Tetrahydrofolate => 5,10-Methylenetetrahydrofolate. 5,10-Methylenetetrahydrofolate + Glycine + H2O <=> Tetrahydrofolate + L-Serine (R00945, EC 2.1.2.1). Catalysed by glycine hydroxymethyltransferase: glyA (DSLASN_36520).
2) 5,10-Methylenetetrahydrofolate <=> 5,10-Methenyltetrahydrofolate. 5,10-Methylenetetrahydrofolate + NADP+ <=> 5,10-Methenyltetrahydrofolate + NADPH (R01220, EC 1.5.1.5). Catalysed by methylenetetrahydrofolate dehydrogenase (NADP+) / methenyltetrahydrofolate cyclohydrolase: folD (DSLASN_16350).
3) 5,10-Methenyltetrahydrofolate <=> 10-Formyltetrahydrofolate. 5,10-Methenyltetrahydrofolate + H2O <=> 10-Formyltetrahydrofolate + H+ (R01655, EC 3.5.4.9). Catalysed by methylenetetrahydrofolate dehydrogenase (NADP+) / methenyltetrahydrofolate cyclohydrolase: folD; methenyltetrahydrofolate cyclohydrolase: fchA (DSLASN_16340).
4) 10-Formyltetrahydrofolate => Tetrahydrofolate. Tetrahydrofolate + Formate + ATP <=> ADP + Orthophosphate + 10-Formyltetrahydrofolate (R00943, EC 6.3.4.3). Catalysed by formate--tetrahydrofolate ligase: fhs (DSLASN_16730).

[Lipoic acid biosynthesis, plants and bacteria, octanoyl-ACP => dihydrolipoyl-E2/H (module M00881, complete in this genome)]
1) Octanoyl-[acp] => [Lipoyl-carrier protein E2]-N6-octanoyl-L-lysine. Octanoyl-[acp] + Lipoyl-carrier protein E2 <=> [Lipoyl-carrier protein E2]-N6-octanoyl-L-lysine + Acyl-carrier protein (R12427, EC 2.3.1.181). Catalysed by lipoyl(octanoyl) transferase: lipB_1 (DSLASN_13840), lipB_2 (DSLASN_21520).
2) [Lipoyl-carrier protein E2]-N6-octanoyl-L-lysine => Enzyme N6-(dihydrolipoyl)lysine. [Lipoyl-carrier protein E2]-N6-octanoyl-L-lysine + [Fe-S] cluster scaffold protein carrying a [4Fe-4S]2+ cluster + 2 S-Adenosyl-L-methionine + 2 Reduced [2Fe-2S] ferredoxin + 8 H+ <=> Enzyme N6-(dihydrolipoyl)lysine + [Fe-S] cluster scaffold protein + 2 Hydrogen sulfide + 4 Fe2+ + 2 L-Methionine + 2 5'-Deoxyadenosine + 2 Oxidized [2Fe-2S] ferredoxin (R12423, EC 2.8.1.8). Catalysed by lipoyl synthase: lipA_1 (DSLASN_13850), lipA_2 (DSLASN_21510).
3) From the substrate of step 1: Octanoyl-[acp] => [Glycine cleavage system H]-N6-octanoyl-L-lysine. Octanoyl-[acp] + Glycine cleavage system H <=> [Glycine cleavage system H]-N6-octanoyl-L-lysine + Acyl-carrier protein (R12428, EC 2.3.1.181). Catalysed by lipoyl(octanoyl) transferase: lipB_1, lipB_2.
4) [Glycine cleavage system H]-N6-octanoyl-L-lysine => Dihydrolipoylprotein. [Glycine cleavage system H]-N6-octanoyl-L-lysine + [Fe-S] cluster scaffold protein carrying a [4Fe-4S]2+ cluster + 2 S-Adenosyl-L-methionine + 2 Reduced [2Fe-2S] ferredoxin + 8 H+ <=> Dihydrolipoylprotein + [Fe-S] cluster scaffold protein + 2 Hydrogen sulfide + 4 Fe2+ + 2 L-Methionine + 2 5'-Deoxyadenosine + 2 Oxidized [2Fe-2S] ferredoxin (R12424, EC 2.8.1.8). Catalysed by lipoyl synthase: lipA_1, lipA_2.

[Heme biosynthesis, archaea, siroheme => heme (module M00847, complete in this genome)]
1) Siroheme => 12,18-Didecarboxysiroheme. Siroheme <=> 12,18-Didecarboxysiroheme + 2 CO2 (R12000, EC 4.1.1.111). Catalysed by siroheme decarboxylase: DSLASN_39250, DSLASN_48480.
2) 12,18-Didecarboxysiroheme <=> Fe-coproporphyrin III (R12001). Catalysed by Fe-coproporphyrin III synthase: ahbC (DSLASN_21450).
3) Fe-coproporphyrin III => Heme. Fe-coproporphyrin III + 2 S-Adenosyl-L-methionine <=> Heme + 2 CO2 + 2 5'-Deoxyadenosine + 2 L-Methionine (R12002, EC 1.3.98.6). Catalysed by AdoMet-dependent heme synthase: DSLASN_21470.

[Cobalamin biosynthesis, anaerobic, uroporphyrinogen III => sirohydrochlorin => cobyrinate a,c-diamide (module M00924, partly present)]
1) Uroporphyrinogen III => Precorrin 2. 2 S-Adenosyl-L-methionine + Uroporphyrinogen III <=> 2 S-Adenosyl-L-homocysteine + Precorrin 2 (R03194, EC 2.1.1.107). Catalysed by uroporphyrinogen III methyltransferase / synthase: DSLASN_31470.
2) Precorrin 2 => Sirohydrochlorin. Precorrin 2 + NAD+ <=> Sirohydrochlorin + NADH + H+ (R03947, EC 1.3.1.76). Catalysed by precorrin-2 dehydrogenase: DSLASN_39020.
3) Sirohydrochlorin => Cobalt-sirohydrochlorin. Sirohydrochlorin + Cobalt ion <=> Cobalt-sirohydrochlorin + 2 H+ (R05807, EC 4.99.1.3). Catalysed by sirohydrochlorin cobaltochelatase: DSLASN_01920.
4) Cobalt-sirohydrochlorin => Cobalt-factor III. Cobalt-sirohydrochlorin + S-Adenosyl-L-methionine <=> Cobalt-factor III + S-Adenosyl-L-homocysteine (R05808, EC 2.1.1.151). Catalysed by precorrin-2/cobalt-factor-2 C20-methyltransferase: cobI (DSLASN_01980).
5) Cobalt-factor III => Cobalt-precorrin 4. S-Adenosyl-L-methionine + Cobalt-factor III + Reduced acceptor <=> S-Adenosyl-L-homocysteine + Cobalt-precorrin 4 + Acceptor (R11580, EC 2.1.1.272). Catalysed by precorrin-3B C17-methyltransferase / cobalt-factor III methyltransferase: DSLASN_02050.
6) Cobalt-precorrin 4 => Cobalt-precorrin 5A. Cobalt-precorrin 4 + S-Adenosyl-L-methionine <=> Cobalt-precorrin 5A + S-Adenosyl-L-homocysteine (R05810, EC 2.1.1.271). Catalysed by precorrin-4/cobalt-precorrin-4 C11-methyltransferase: cbiF (DSLASN_02030).
7) Cobalt-precorrin 5A => Cobalt-precorrin 5B. Cobalt-precorrin 5A + H2O <=> Cobalt-precorrin 5B + Acetaldehyde (R07772, EC 3.7.1.12). Catalysed by cobalt-precorrin 5A hydrolase: cbiG (DSLASN_02040).
8) Cobalt-precorrin 5B => Cobalt-precorrin 6. Cobalt-precorrin 5B + S-Adenosyl-L-methionine <=> Cobalt-precorrin 6 + S-Adenosyl-L-homocysteine (R07773, EC 2.1.1.195). Catalysed by cobalt-precorrin-5B (C1)-methyltransferase: cbiD (DSLASN_02010).
9) Cobalt-precorrin 6 => Cobalt-dihydro-precorrin 6. Reaction R05812. No gene is listed for this step.
10) Cobalt-dihydro-precorrin 6 => Cobalt-precorrin 7. Cobalt-dihydro-precorrin 6 + S-Adenosyl-L-methionine <=> Cobalt-precorrin 7 + S-Adenosyl-L-homocysteine + CO2 (R07774, EC 2.1.1.196). Catalysed by precorrin-6B C5,15-methyltransferase / cobalt-precorrin-6B C5,C15-methyltransferase: cobL (DSLASN_02020).
11) Cobalt-precorrin 7 => Cobalt-precorrin 8. Cobalt-precorrin 7 + S-Adenosyl-L-methionine <=> Cobalt-precorrin 8 + S-Adenosyl-L-homocysteine (R07775, EC 2.1.1.289). Catalysed by precorrin-6B C5,15-methyltransferase / cobalt-precorrin-6B C5,C15-methyltransferase: cobL.
12) Cobalt-precorrin 8 <=> Cobyrinate (R05814, EC 5.4.99.60). Catalysed by precorrin-8X/cobalt-precorrin-8 methylmutase: cbiC (DSLASN_01970).
13) Cobyrinate => Cob(II)yrinate a,c diamide. Cobyrinate + 2 L-Glutamine + 2 ATP + 2 H2O <=> Cob(II)yrinate a,c diamide + 2 L-Glutamate + 2 ADP + 2 Orthophosphate (R05815, EC 6.3.5.11). Catalysed by cobyrinic acid a,c-diamide synthase: cbiA (DSLASN_01960), cobB (DSLASN_38000).

[Cobalamin biosynthesis, cobyrinate a,c-diamide => cobalamin (module M00122, partly present)]
1) Cob(II)yrinate a,c diamide => Adenosyl cobyrinate a,c diamide. 2 ATP + 2 Cob(II)yrinate a,c diamide + [Reduced NADPH---hemoprotein reductase] <=> 2 Triphosphate + 2 Adenosyl cobyrinate a,c diamide + [Oxidized NADPH---hemoprotein reductase] (R12184, EC 2.5.1.17). Catalysed by cob(I)alamin adenosyltransferase: cobO (DSLASN_02060), DSLASN_10460.
2) Adenosyl cobyrinate a,c diamide => Adenosyl cobyrinate hexaamide. Adenosyl cobyrinate a,c diamide + 4 L-Glutamine + 4 ATP + 4 H2O <=> Adenosyl cobyrinate hexaamide + 4 L-Glutamate + 4 Orthophosphate + 4 ADP (R05225, EC 6.3.5.10). Catalysed by adenosylcobyric acid synthase: cobQ (DSLASN_02070).
3) Adenosyl cobyrinate hexaamide => Adenosyl cobinamide. ATP + Adenosyl cobyrinate hexaamide + (R)-1-Aminopropan-2-ol <=> ADP + Orthophosphate + Adenosyl cobinamide (R07302, EC 6.3.1.10). Catalysed by adenosylcobinamide-phosphate synthase: cobD_2 (DSLASN_02120).
4) Adenosyl cobinamide => Adenosyl cobinamide phosphate. Adenosyl cobinamide + ATP <=> Adenosyl cobinamide phosphate + ADP (R05221, EC 2.7.1.156). Catalysed by adenosylcobinamide kinase / adenosylcobinamide-phosphate guanylyltransferase: cobU (DSLASN_02080). Alternatively: Adenosyl cobinamide + GTP <=> Adenosyl cobinamide phosphate + GDP (R06558, EC 2.7.1.156). Catalysed by adenosylcobinamide kinase / adenosylcobinamide-phosphate guanylyltransferase: cobU.
  Alternative to steps 3-4: Adenosyl cobyrinate hexaamide => Adenosyl cobinamide phosphate. Adenosyl cobyrinate hexaamide + D-1-Aminopropan-2-ol O-phosphate + ATP <=> Adenosyl cobinamide phosphate + ADP + Orthophosphate (R06529, EC 6.3.1.10). Catalysed by adenosylcobinamide-phosphate synthase: cobD_2.
5) Adenosyl cobinamide phosphate => Adenosine-GDP-cobinamide. Adenosyl cobinamide phosphate + GTP <=> Adenosine-GDP-cobinamide + Diphosphate (R05222, EC 2.7.7.62). Catalysed by adenosylcobinamide kinase / adenosylcobinamide-phosphate guanylyltransferase: cobU.
6) New starting compound: Dimethylbenzimidazole => N1-(5-Phospho-alpha-D-ribosyl)-5,6-dimethylbenzimidazole. Nicotinate D-ribonucleotide + Dimethylbenzimidazole <=> Nicotinate + N1-(5-Phospho-alpha-D-ribosyl)-5,6-dimethylbenzimidazole + H+ (R04148, EC 2.4.2.21). Catalysed by nicotinate-nucleotide--dimethylbenzimidazole phosphoribosyltransferase: cobT (DSLASN_49300).
7) N1-(5-Phospho-alpha-D-ribosyl)-5,6-dimethylbenzimidazole => alpha-Ribazole. Reaction R04594. No gene is listed for this step.
8) Adenosine-GDP-cobinamide + alpha-Ribazole => Cobamide coenzyme. Cobamide coenzyme + GMP <=> Adenosine-GDP-cobinamide + alpha-Ribazole (R05223, EC 2.7.8.26). Catalysed by adenosylcobinamide-GDP ribazoletransferase: cobS (DSLASN_02090).

[Riboflavin biosynthesis, plants and bacteria, GTP => riboflavin/FMN/FAD (module M00125, partly present)]
1) GTP => 2,5-Diamino-6-(5-phospho-D-ribosylamino)pyrimidin-4(3H)-one. GTP + 4 H2O <=> Formate + 2,5-Diamino-6-(5-phospho-D-ribosylamino)pyrimidin-4(3H)-one + 2 Orthophosphate (R00425, EC 3.5.4.25). Catalysed by 3,4-dihydroxy 2-butanone 4-phosphate synthase / GTP cyclohydrolase II: ribA (DSLASN_36570).
2) 2,5-Diamino-6-(5-phospho-D-ribosylamino)pyrimidin-4(3H)-one => 5-Amino-6-(5'-phosphoribosylamino)uracil. 2,5-Diamino-6-(5-phospho-D-ribosylamino)pyrimidin-4(3H)-one + H2O <=> 5-Amino-6-(5'-phosphoribosylamino)uracil + Ammonia (R03459, EC 3.5.4.26). Catalysed by diaminohydroxyphosphoribosylaminopyrimidine deaminase / 5-amino-6-(5-phosphoribosylamino)uracil reductase: DSLASN_36550.
3) 5-Amino-6-(5'-phosphoribosylamino)uracil => 5-Amino-6-(5'-phospho-D-ribitylamino)uracil. 5-Amino-6-(5'-phospho-D-ribitylamino)uracil + NADP+ <=> 5-Amino-6-(5'-phosphoribosylamino)uracil + NADPH + H+ (R03458, EC 1.1.1.193). Catalysed by diaminohydroxyphosphoribosylaminopyrimidine deaminase / 5-amino-6-(5-phosphoribosylamino)uracil reductase: DSLASN_36550.
4) 5-Amino-6-(5'-phospho-D-ribitylamino)uracil => 5-Amino-6-(1-D-ribitylamino)uracil. Reaction R07280. No gene is listed for this step.
5) New starting compound: D-Ribulose 5-phosphate => L-3,4-Dihydroxybutan-2-one 4-phosphate. D-Ribulose 5-phosphate <=> L-3,4-Dihydroxybutan-2-one 4-phosphate + Formate (R07281, EC 4.1.99.12). Catalysed by 3,4-dihydroxy 2-butanone 4-phosphate synthase: ribB (DSLASN_30300); 3,4-dihydroxy 2-butanone 4-phosphate synthase / GTP cyclohydrolase II: ribA.
6) 5-Amino-6-(1-D-ribitylamino)uracil + L-3,4-Dihydroxybutan-2-one 4-phosphate => 6,7-Dimethyl-8-(D-ribityl)lumazine. 5-Amino-6-(1-D-ribitylamino)uracil + L-3,4-Dihydroxybutan-2-one 4-phosphate <=> 6,7-Dimethyl-8-(D-ribityl)lumazine + 2 H2O + Orthophosphate (R04457, EC 2.5.1.78). Catalysed by 6,7-dimethyl-8-ribityllumazine synthase: ribH (DSLASN_36580).
7) 6,7-Dimethyl-8-(D-ribityl)lumazine => Riboflavin. 2 6,7-Dimethyl-8-(D-ribityl)lumazine <=> Riboflavin + 5-Amino-6-(1-D-ribitylamino)uracil (R00066, EC 2.5.1.9). Catalysed by riboflavin synthase: DSLASN_36560.
8) Riboflavin => FMN. ATP + Riboflavin <=> ADP + FMN (R00549, EC 2.7.1.26). Catalysed by riboflavin kinase / FMN adenylyltransferase: ribF (DSLASN_15310).
9) FMN => FAD. ATP + FMN <=> Diphosphate + FAD (R00161, EC 2.7.7.2). Catalysed by riboflavin kinase / FMN adenylyltransferase: ribF.

[Pimeloyl-ACP biosynthesis, BioC-BioH pathway, malonyl-ACP => pimeloyl-ACP (module M00572, partly present)]
1) Malonyl-[acyl-carrier protein] => Malonyl-[acp] methyl ester. Reaction R09543. No gene is listed for this step.
2) Malonyl-[acp] methyl ester => 3-Ketoglutaryl-[acp] methyl ester. Malonyl-[acp] methyl ester + Malonyl-[acyl-carrier protein] <=> 3-Ketoglutaryl-[acp] methyl ester + CO2 + Acyl-carrier protein (R10115, EC 2.3.1.179). Catalysed by 3-oxoacyl-[acyl-carrier-protein] synthase II: DSLASN_29460.
3) 3-Ketoglutaryl-[acp] methyl ester => 3-Hydroxyglutaryl-[acp] methyl ester. 3-Ketoglutaryl-[acp] methyl ester + NADPH + H+ <=> 3-Hydroxyglutaryl-[acp] methyl ester + NADP+ (R10116, EC 1.1.1.100). Catalysed by 3-oxoacyl-[acyl-carrier protein] reductase: DSLASN_29480, fabG_1 (DSLASN_33450), DSLASN_36490.
4) 3-Hydroxyglutaryl-[acp] methyl ester => Enoylglutaryl-[acp] methyl ester. 3-Hydroxyglutaryl-[acp] methyl ester <=> Enoylglutaryl-[acp] methyl ester + H2O (R10117, EC 4.2.1.59). Catalysed by 3-hydroxyacyl-[acyl-carrier-protein] dehydratase: DSLASN_29490.
5) Enoylglutaryl-[acp] methyl ester => Glutaryl-[acp] methyl ester. Enoylglutaryl-[acp] methyl ester + NADPH + H+ <=> Glutaryl-[acp] methyl ester + NADP+ (R10118, EC 1.3.1.10). Catalysed by enoyl-[acyl-carrier protein] reductase I: fabI (DSLASN_33590), DSLASN_33600.
6) Glutaryl-[acp] methyl ester => 3-Ketopimeloyl-[acp] methyl ester. Glutaryl-[acp] methyl ester + Malonyl-[acyl-carrier protein] <=> 3-Ketopimeloyl-[acp] methyl ester + CO2 + Acyl-carrier protein (R10119, EC 2.3.1.179). Catalysed by 3-oxoacyl-[acyl-carrier-protein] synthase II: DSLASN_29460.
7) 3-Ketopimeloyl-[acp] methyl ester => 3-Hydroxypimeloyl-[acp] methyl ester. 3-Ketopimeloyl-[acp] methyl ester + NADPH + H+ <=> 3-Hydroxypimeloyl-[acp] methyl ester + NADP+ (R10120, EC 1.1.1.100). Catalysed by 3-oxoacyl-[acyl-carrier protein] reductase: DSLASN_29480, fabG_1, DSLASN_36490.
8) 3-Hydroxypimeloyl-[acp] methyl ester => Enoylpimeloyl-[acp] methyl ester. 3-Hydroxypimeloyl-[acp] methyl ester <=> Enoylpimeloyl-[acp] methyl ester + H2O (R10121, EC 4.2.1.59). Catalysed by 3-hydroxyacyl-[acyl-carrier-protein] dehydratase: DSLASN_29490.
9) Enoylpimeloyl-[acp] methyl ester => Pimeloyl-[acyl-carrier protein] methyl ester. Enoylpimeloyl-[acp] methyl ester + NADPH + H+ <=> Pimeloyl-[acyl-carrier protein] methyl ester + NADP+ (R10122, EC 1.3.1.10). Catalysed by enoyl-[acyl-carrier protein] reductase I: fabI, DSLASN_33600.
10) Pimeloyl-[acyl-carrier protein] methyl ester => Pimeloyl-[acyl-carrier protein]. Reaction R09725. No gene is listed for this step.

[Thiamine biosynthesis, prokaryotes, AIR (+ DXP/tyrosine) => TMP/TPP (module M00127, partly present)]
1) Sulfur-carrier protein => Adenylyl-[sulfur-carrier protein]. Sulfur-carrier protein + ATP <=> Adenylyl-[sulfur-carrier protein] + Diphosphate (R07459, EC 2.7.7.73). Catalysed by sulfur carrier protein ThiS adenylyltransferase: DSLASN_00570, DSLASN_17020.
2) Adenylyl-[sulfur-carrier protein] => Thiocarboxy-[sulfur-carrier protein]. Reaction R07461. No gene is listed for this step.
